Biosynthesis of secondary metabolites - Caenorhabditis remanei (nematode) (part 1 of 2)
KEGG pathway crq01110
Organism: Caenorhabditis remanei (nematode) (Eukaryotes > Animals > other Ecdysozoa > Nematodes)
Genes are placed on KEGG's reference pathway by orthology. The organism may not use every step.
Class: Pathway map

C5 isoprenoid biosynthesis, mevalonate pathway (module M00095, complete in this genome)
Step 1: Acetyl-CoA <=> Acetoacetyl-CoA. 2 Acetyl-CoA <=> CoA + Acetoacetyl-CoA (R00238, EC 2.3.1.16, 2.3.1.9). Catalysed by acetyl-CoA C-acetyltransferase: GCK72_006417; acetyl-CoA acyltransferase 2: GCK72_008370; acetyl-CoA acyltransferase: GCK72_009313.
Step 2: Acetoacetyl-CoA + Acetyl-CoA <=> (S)-3-Hydroxy-3-methylglutaryl-CoA. (S)-3-Hydroxy-3-methylglutaryl-CoA + CoA <=> Acetyl-CoA + H2O + Acetoacetyl-CoA (R01978, EC 2.3.3.10). Catalysed by hydroxymethylglutaryl-CoA synthase: GCK72_017787.
Step 3: (S)-3-Hydroxy-3-methylglutaryl-CoA <=> (R)-Mevalonate. (R)-Mevalonate + CoA + 2 NADP+ <=> (S)-3-Hydroxy-3-methylglutaryl-CoA + 2 NADPH + 2 H+ (R02082, EC 1.1.1.34). Catalysed by hydroxymethylglutaryl-CoA reductase (NADPH): GCK72_008691.
Step 4: (R)-Mevalonate <=> (R)-5-Phosphomevalonate. ATP + (R)-Mevalonate <=> ADP + (R)-5-Phosphomevalonate (R02245, EC 2.7.1.36). Catalysed by mevalonate kinase: GCK72_010800.
Step 5: (R)-5-Phosphomevalonate <=> (R)-5-Diphosphomevalonate. ATP + (R)-5-Phosphomevalonate <=> ADP + (R)-5-Diphosphomevalonate (R03245, EC 2.7.4.2). Catalysed by phosphomevalonate kinase: GCK72_016569.
Step 6: (R)-5-Diphosphomevalonate <=> Isopentenyl diphosphate. ATP + (R)-5-Diphosphomevalonate <=> ADP + Orthophosphate + Isopentenyl diphosphate + CO2 (R01121, EC 4.1.1.33). Catalysed by diphosphomevalonate decarboxylase: GCK72_005846.
Step 7: Isopentenyl diphosphate <=> Dimethylallyl diphosphate (R01123, EC 5.3.3.2). Catalysed by isopentenyl-diphosphate Delta-isomerase: GCK72_008283, GCK72_008286.

Glyoxylate cycle (module M00012, complete in this genome)
Step 1: Acetyl-CoA + Oxaloacetate <=> Citrate. Citrate + CoA <=> Acetyl-CoA + H2O + Oxaloacetate (R00351, EC 2.3.3.1). Catalysed by citrate synthase: GCK72_009615.
Step 2: Citrate <=> cis-Aconitate. Citrate <=> cis-Aconitate + H2O (R01325, EC 4.2.1.3). Catalysed by aconitate hydratase: GCK72_008206, GCK72_023778.
Step 3: cis-Aconitate <=> Isocitrate. Isocitrate <=> cis-Aconitate + H2O (R01900, EC 4.2.1.3). Catalysed by aconitate hydratase: GCK72_008206, GCK72_023778.
Step 4: Isocitrate <=> Glyoxylate. Isocitrate <=> Succinate + Glyoxylate (R00479, EC 4.1.3.1). Catalysed by isocitrate/methylisocitrate lyase: GCK72_019498.
Step 5: Acetyl-CoA + Glyoxylate <=> (S)-Malate. (S)-Malate + CoA <=> Acetyl-CoA + H2O + Glyoxylate (R00472, EC 2.3.3.9). Catalysed by malate synthase: GCK72_019498.
Step 6: (S)-Malate <=> Oxaloacetate. (S)-Malate + NAD+ <=> Oxaloacetate + NADH + H+ (R00342, EC 1.1.1.37). Catalysed by malate dehydrogenase: GCK72_017941; malate dehydrogenase: GCK72_011031.

Photorespiration (module M00532, partly present)
Step 1: D-Ribulose 1,5-bisphosphate <=> 2-Phosphoglycolate + 3-Phospho-D-glycerate. Reaction R03140. No gene is listed for this step.
Step 2: 2-Phosphoglycolate <=> Glycolate. 2-Phosphoglycolate + H2O <=> Glycolate + Orthophosphate (R01334, EC 3.1.3.18). Catalysed by phosphoglycolate phosphatase: GCK72_013590, GCK72_017800, GCK72_017801.
Step 3: Glycolate + Oxygen <=> Glyoxylate + Hydrogen peroxide (R00475, EC 1.1.3.15). Catalysed by (S)-2-hydroxy-acid oxidase: GCK72_018887.
Step 4: Hydrogen peroxide <=> Oxygen. 2 Hydrogen peroxide <=> Oxygen + 2 H2O (R00009, EC 1.11.1.6). Catalysed by catalase: GCK72_005802, GCK72_005803.
Step 5: From the product of step 3: Glyoxylate + L-Glutamate <=> 2-Oxoglutarate + Glycine. Glycine + 2-Oxoglutarate <=> Glyoxylate + L-Glutamate (R00372, EC 2.6.1.44). Catalysed by alanine-glyoxylate transaminase / (R)-3-amino-2-methylpropionate-pyruvate transaminase: GCK72_001964; alanine-glyoxylate transaminase / serine-glyoxylate transaminase / serine-pyruvate transaminase: GCK72_005615.
  Alternative to step 5: Glyoxylate => Glycine. L-Alanine + Glyoxylate <=> Pyruvate + Glycine (R00369, EC 2.6.1.44). Catalysed by alanine-glyoxylate transaminase / (R)-3-amino-2-methylpropionate-pyruvate transaminase: GCK72_001964; alanine-glyoxylate transaminase / serine-glyoxylate transaminase / serine-pyruvate transaminase: GCK72_005615.
Step 6: Glycine <=> L-Serine. 5,10-Methylenetetrahydrofolate + Glycine + H2O <=> Tetrahydrofolate + L-Serine (R00945, EC 2.1.2.1). Catalysed by glycine hydroxymethyltransferase: GCK72_010709.
Step 7: L-Serine + Glyoxylate <=> Hydroxypyruvate + Glycine (R00588, EC 2.6.1.45). Catalysed by alanine-glyoxylate transaminase / serine-glyoxylate transaminase / serine-pyruvate transaminase: GCK72_005615.
Step 8: Hydroxypyruvate <=> D-Glycerate. Reaction R01388 or R01392. No gene is listed for this step.
Step 9: D-Glycerate <=> 3-Phospho-D-glycerate. Reaction R01514. No gene is listed for this step.
Step 10: From the product of step 7: Glycine <=> Ammonia. Glycine + Tetrahydrofolate + NAD+ <=> 5,10-Methylenetetrahydrofolate + Ammonia + CO2 + NADH + H+ (R01221, EC 1.4.1.27). Catalysed by glycine cleavage system P protein (glycine dehydrogenase): GCK72_006172; dihydrolipoyl dehydrogenase: GCK72_012970; glycine cleavage system T protein (aminomethyltransferase): GCK72_017794; glycine cleavage system H protein: GCK72_000138, GCK72_025684.

Further reactions
  Isofucosterol <=> beta-Sitosterol. Isofucosterol + NADPH + H+ <=> beta-Sitosterol + NADP+ (R07488, EC 1.3.1.-). Catalysed by Delta24-sterol reductase: GCK72_023887, GCK72_025495.
  24-Methylenecholesterol <=> Campesterol. 24-Methylenecholesterol + NADPH + H+ <=> Campesterol + NADP+ (R07493, EC 1.3.1.-). Catalysed by Delta24-sterol reductase: GCK72_023887, GCK72_025495.
  OPC8-CoA <=> trans-2-Enoyl-OPC8-CoA. OPC8-CoA + FAD <=> trans-2-Enoyl-OPC8-CoA + FADH2 (R07888, EC 1.3.3.6). Catalysed by acyl-CoA oxidase: GCK72_003415, GCK72_003416, GCK72_003417, GCK72_003418, GCK72_009471, GCK72_013669, GCK72_021981, GCK72_023352.
  OPC6-CoA <=> trans-2-Enoyl-OPC6-CoA. OPC6-CoA + FAD <=> trans-2-Enoyl-OPC6-CoA + FADH2 (R07892, EC 1.3.3.6). Catalysed by acyl-CoA oxidase: GCK72_003415, GCK72_003416, GCK72_003417, GCK72_003418, GCK72_009471, GCK72_013669, GCK72_021981, GCK72_023352.
  OPC4-CoA <=> trans-2-Enoyl-OPC4-CoA. OPC4-CoA + FAD <=> trans-2-Enoyl-OPC4-CoA + FADH2 (R07896, EC 1.3.3.6). Catalysed by acyl-CoA oxidase: GCK72_003415, GCK72_003416, GCK72_003417, GCK72_003418, GCK72_009471, GCK72_013669, GCK72_021981, GCK72_023352.
  4-Coumarate <=> p-Coumaroyl-CoA. ATP + 4-Coumarate + CoA <=> AMP + Diphosphate + p-Coumaroyl-CoA (R01616, EC 6.2.1.12). Catalysed by 4-coumarate--CoA ligase: GCK72_003577.
  3-Methyl-2-oxobutanoic acid <=> L-Valine. L-Valine + 2-Oxoglutarate <=> 3-Methyl-2-oxobutanoic acid + L-Glutamate (R01214, EC 2.6.1.42). Catalysed by branched-chain amino acid aminotransferase: GCK72_021932, GCK72_024931.
  (S)-3-Methyl-2-oxopentanoic acid <=> L-Isoleucine. L-Isoleucine + 2-Oxoglutarate <=> (S)-3-Methyl-2-oxopentanoic acid + L-Glutamate (R02199, EC 2.6.1.42). Catalysed by branched-chain amino acid aminotransferase: GCK72_021932, GCK72_024931.
  L-Glutamate <=> L-Glutamyl-tRNA(Glu). tRNA(Glu) + L-Glutamate + ATP <=> L-Glutamyl-tRNA(Glu) + Diphosphate + AMP (R05578, EC 6.1.1.17). Catalysed by glutamyl-tRNA synthetase: GCK72_002346, GCK72_016308.
  Protoporphyrin <=> Heme. Protoporphyrin + Fe2+ <=> Heme + 2 H+ (R00310, EC 4.98.1.1). Catalysed by protoporphyrin/coproporphyrin ferrochelatase: GCK72_000196.
  Riboflavin <=> FMN. ATP + Riboflavin <=> ADP + FMN (R00549, EC 2.7.1.26). Catalysed by riboflavin kinase: GCK72_014987.
  FMN <=> FAD. ATP + FMN <=> Diphosphate + FAD (R00161, EC 2.7.7.2). Catalysed by FAD synthetase: GCK72_004849.
  4-Hydroxybenzoate + all-trans-Polyprenyl diphosphate <=> 4-Hydroxy-3-polyprenylbenzoate. all-trans-Polyprenyl diphosphate + 4-Hydroxybenzoate <=> 4-Hydroxy-3-polyprenylbenzoate + Diphosphate (R05000, EC 2.5.1.39). Catalysed by 4-hydroxybenzoate polyprenyltransferase: GCK72_009951.
  2-Methoxy-6-all-trans-polyprenyl-1,4-benzoquinol <=> 5-Methoxy-2-methyl-3-(all-trans-polyprenyl)benzene-1,4-diol. S-Adenosyl-L-methionine + 2-Methoxy-6-all-trans-polyprenyl-1,4-benzoquinol <=> S-Adenosyl-L-homocysteine + 5-Methoxy-2-methyl-3-(all-trans-polyprenyl)benzene-1,4-diol (R09737, EC 2.1.1.201). Catalysed by 2-methoxy-6-polyprenyl-1,4-benzoquinol methylase: GCK72_009109.
  5-Methoxy-2-methyl-3-(all-trans-polyprenyl)benzene-1,4-diol <=> 3-Demethylubiquinol. 5-Methoxy-2-methyl-3-(all-trans-polyprenyl)benzene-1,4-diol + Reduced acceptor + Oxygen <=> 3-Demethylubiquinol + Acceptor + H2O (R12067, EC 1.14.99.60). Catalysed by 3-demethoxyubiquinol 3-hydroxylase: GCK72_008444.
  D-Fructose 6-phosphate <=> D-Mannose 6-phosphate. D-Mannose 6-phosphate <=> D-Fructose 6-phosphate (R00772, EC 5.3.1.8). Catalysed by mannose-6-phosphate isomerase: GCK72_009521, GCK72_017310.
  D-Mannose 6-phosphate <=> D-Mannose 1-phosphate (R01818, EC 5.4.2.8). Catalysed by phosphomannomutase: GCK72_013068.
  D-Mannose 1-phosphate <=> GDP-mannose. GTP + D-Mannose 1-phosphate <=> Diphosphate + GDP-mannose (R00885, EC 2.7.7.13). Catalysed by mannose-1-phosphate guanylyltransferase: GCK72_002284, GCK72_014275.
  L-Methionine <=> S-Adenosyl-L-methionine. Orthophosphate + Diphosphate + S-Adenosyl-L-methionine <=> ATP + L-Methionine + H2O (R00177, EC 2.5.1.6). Catalysed by S-adenosylmethionine synthetase: GCK72_013603, GCK72_013604, GCK72_025180.
  L-Tryptophan <=> Tryptamine. L-Tryptophan <=> Tryptamine + CO2 (R00685, EC 4.1.1.105, 4.1.1.28). Catalysed by aromatic-L-amino-acid/L-tryptophan decarboxylase: GCK72_006042, GCK72_010581, GCK72_010582.
  Amylose <=> Starch (R02110, EC 2.4.1.18). Catalysed by 1,4-alpha-glucan branching enzyme: GCK72_010051.
  Ammonia <=> L-Glutamine. ATP + L-Glutamate + Ammonia <=> ADP + Orthophosphate + L-Glutamine (R00253, EC 6.3.1.2). Catalysed by glutamine synthetase: GCK72_005839, GCK72_008730, GCK72_012041, GCK72_012047, GCK72_012231, GCK72_024509.
  L-Glutamine <=> Carbamoyl phosphate. 2 ATP + L-Glutamine + HCO3- + H2O <=> 2 ADP + Orthophosphate + L-Glutamate + Carbamoyl phosphate (R00575, EC 6.3.5.5). Catalysed by carbamoyl-phosphate synthase / aspartate carbamoyltransferase / dihydroorotase: GCK72_004896.
  L-Arginine <=> CO2 + Ammonia. L-Arginine + 2 H2O <=> L-Ornithine + CO2 + 2 Ammonia (R13308, EC 3.5.3.27). Catalysed by arginine dihydrolase: GCK72_003659, GCK72_014187, GCK72_024454.
  L-Aspartate <=> beta-Alanine. L-Aspartate <=> beta-Alanine + CO2 (R00489, EC 4.1.1.15). Catalysed by glutamate decarboxylase: GCK72_010984.
  dTDP-4-oxo-6-deoxy-D-glucose <=> dTDP-4-dehydro-beta-L-rhamnose (R06514, EC 5.1.3.13). Catalysed by dTDP-4-dehydrorhamnose 3,5-epimerase: GCK72_024542.
  Phenylpyruvate <=> L-Phenylalanine. L-Phenylalanine + 2-Oxoglutarate <=> Phenylpyruvate + L-Glutamate (R00694, EC 2.6.1.1, 2.6.1.5). Catalysed by tyrosine aminotransferase: GCK72_025638; aspartate aminotransferase, cytoplasmic: GCK72_023217, GCK72_023218; aspartate aminotransferase, mitochondrial: GCK72_001214, GCK72_024544.
  O-Acetyl-L-serine + Hydrogen sulfide <=> L-Cysteine. O-Acetyl-L-serine + Hydrogen sulfide <=> L-Cysteine + Acetate (R00897, EC 2.5.1.47). Catalysed by cysteine synthase: GCK72_004871, GCK72_020688, GCK72_023498.
  24-Methylenecholesterol <=> 24-epi-Campesterol. 24-Methylenecholesterol + NADPH + H+ <=> 24-epi-Campesterol + NADP+ (R11096, EC 1.3.1.-). Catalysed by Delta24-sterol reductase: GCK72_023887, GCK72_025495.
  trans,trans-Farnesyl diphosphate <=> ditrans,polycis-Polyprenyl diphosphate. trans,trans-Farnesyl diphosphate + n Isopentenyl diphosphate <=> ditrans,polycis-Polyprenyl diphosphate + n Diphosphate (R05556, EC 2.5.1.87). Catalysed by ditrans,polycis-polyprenyl diphosphate synthase: GCK72_014108.
  trans,trans-Farnesyl diphosphate <=> all-trans-Decaprenyl diphosphate. trans,trans-Farnesyl diphosphate + 7 Isopentenyl diphosphate <=> all-trans-Decaprenyl diphosphate + 7 Diphosphate (R09249, EC 2.5.1.91). Catalysed by decaprenyl-diphosphate synthase subunit 1: GCK72_002580.
  trans,trans-Farnesyl diphosphate <=> S-Farnesyl protein. trans,trans-Farnesyl diphosphate + Protein-cysteine <=> S-Farnesyl protein + Diphosphate (R09844, EC 2.5.1.58). Catalysed by protein farnesyltransferase subunit beta: GCK72_017505; protein farnesyltransferase/geranylgeranyltransferase type-1 subunit alpha: GCK72_014639.
  S-Farnesyl protein <=> Protein C-terminal S-farnesyl-L-cysteine. S-Farnesyl protein + H2O <=> Protein C-terminal S-farnesyl-L-cysteine + Peptide (R09845, EC 3.4.24.84). Catalysed by STE24 endopeptidase: GCK72_000594; intramembrane prenyl-peptidase: GCK72_021336.
  Protein C-terminal S-farnesyl-L-cysteine <=> Protein C-terminal S-farnesyl-L-cysteine methyl ester. S-Adenosyl-L-methionine + Protein C-terminal S-farnesyl-L-cysteine <=> S-Adenosyl-L-homocysteine + Protein C-terminal S-farnesyl-L-cysteine methyl ester (R04496, EC 2.1.1.100). Catalysed by protein-S-isoprenylcysteine O-methyltransferase: GCK72_001291.
  Zymosterol <=> 5alpha-Cholest-8-en-3beta-ol. Zymosterol + NADPH + H+ <=> 5alpha-Cholest-8-en-3beta-ol + NADP+ (R07498, EC 1.3.1.72). Catalysed by Delta24-sterol reductase: GCK72_023887, GCK72_025495.
  Acyl-carrier protein + Malonyl-CoA <=> Malonyl-[acyl-carrier protein]. Malonyl-CoA + Acyl-carrier protein <=> CoA + Malonyl-[acyl-carrier protein] (R01626, EC 2.3.1.39). Catalysed by [acyl-carrier-protein] S-malonyltransferase: GCK72_007823.
  Acetyl-CoA + Oxaloacetate <=> Citrate. ATP + Citrate + CoA <=> ADP + Orthophosphate + Acetyl-CoA + Oxaloacetate (R00352, EC 2.3.3.8). Catalysed by ATP citrate (pro-S)-lyase: GCK72_017691, GCK72_022289.
  Acetyl-CoA <=> Malonyl-CoA. ATP + Acetyl-CoA + HCO3- <=> ADP + Orthophosphate + Malonyl-CoA (R00742, EC 6.4.1.2). Catalysed by acetyl-CoA carboxylase / biotin carboxylase 1: GCK72_025538.
  Acetaldehyde <=> Acetate. Acetaldehyde + NAD+ + H2O <=> Acetate + NADH + H+ (R00710, EC 1.2.1.3). Catalysed by aldehyde dehydrogenase (NAD+): GCK72_008304, GCK72_017922; aldehyde dehydrogenase family 9 member A1: GCK72_009036, GCK72_011875; aldehyde dehydrogenase family 7 member A1: GCK72_010639.
  Acetate <=> Acetyl-CoA. ATP + Acetate + CoA <=> AMP + Diphosphate + Acetyl-CoA (R00235, EC 6.2.1.1). Catalysed by acetyl-CoA synthetase: GCK72_008806.
  Propanoyl-CoA + Acetyl-CoA <=> 2-Methylacetoacetyl-CoA. Propanoyl-CoA + Acetyl-CoA <=> CoA + 2-Methylacetoacetyl-CoA (R00927, EC 2.3.1.16). Catalysed by acetyl-CoA acyltransferase 2: GCK72_008370; acetyl-CoA acyltransferase: GCK72_009313.
  cis-beta-D-Glucosyl-2-hydroxycinnamate <=> cis-2-Hydroxycinnamate. cis-beta-D-Glucosyl-2-hydroxycinnamate + H2O <=> cis-2-Hydroxycinnamate + D-Glucose (R04998, EC 3.2.1.21). Catalysed by beta-glucosidase: GCK72_014857.
  trans-Cinnamate <=> Cinnamoyl-CoA. ATP + trans-Cinnamate + CoA <=> AMP + Diphosphate + Cinnamoyl-CoA (R02255, EC 6.2.1.12). Catalysed by 4-coumarate--CoA ligase: GCK72_003577.
  Very-long-chain acyl-CoA + Malonyl-CoA <=> Very-long-chain 3-oxoacyl-CoA. Very-long-chain acyl-CoA + Malonyl-CoA <=> Very-long-chain 3-oxoacyl-CoA + CO2 + CoA (R10825, EC 2.3.1.199). Catalysed by elongation of very long chain fatty acids protein 6: GCK72_006638, GCK72_009407, GCK72_011955, GCK72_013460, GCK72_013547, GCK72_013549, GCK72_013894.
  Malonyl-CoA <=> Dodecanoyl-[acyl-carrier protein]. Malonyl-CoA + Acetyl-CoA <=> Dodecanoyl-[acyl-carrier protein] (R11671). Catalysed by [acyl-carrier-protein] S-malonyltransferase: GCK72_007823.
  4-Hydroxybenzoate + all-trans-Nonaprenyl diphosphate <=> 3-Nonaprenyl-4-hydroxybenzoate. all-trans-Nonaprenyl diphosphate + 4-Hydroxybenzoate <=> Diphosphate + 3-Nonaprenyl-4-hydroxybenzoate (R07273, EC 2.5.1.39). Catalysed by 4-hydroxybenzoate polyprenyltransferase: GCK72_009951.
  L-Aspartate <=> Oxaloacetate. L-Aspartate + 2-Oxoglutarate <=> Oxaloacetate + L-Glutamate (R00355, EC 2.6.1.1). Catalysed by aspartate aminotransferase, cytoplasmic: GCK72_023217, GCK72_023218; aspartate aminotransferase, mitochondrial: GCK72_001214, GCK72_024544.
  Pyruvate <=> Phosphoenolpyruvate. ATP + Pyruvate <=> ADP + Phosphoenolpyruvate (R00200, EC 2.7.1.40). Catalysed by pyruvate kinase: GCK72_014014.
  Pyruvate <=> Acetyl-CoA. Pyruvate + CoA + NAD+ <=> Acetyl-CoA + CO2 + NADH + H+ (R00209, EC 1.2.1.104). Catalysed by pyruvate dehydrogenase E1 component subunit alpha: GCK72_005114; pyruvate dehydrogenase E1 component subunit beta: GCK72_015928; dihydrolipoyl dehydrogenase: GCK72_012970; pyruvate dehydrogenase E2 component (dihydrolipoyllysine-residue acetyltransferase): GCK72_011999, GCK72_017506.
  Oxaloacetate <=> Phosphoenolpyruvate. GTP + Oxaloacetate <=> GDP + Phosphoenolpyruvate + CO2 (R00431, EC 4.1.1.32). Catalysed by phosphoenolpyruvate carboxykinase (GTP): GCK72_000392, GCK72_011815.
  Oxaloacetate <=> Phosphoenolpyruvate. ITP + Oxaloacetate <=> IDP + Phosphoenolpyruvate + CO2 (R00726, EC 4.1.1.32). Catalysed by phosphoenolpyruvate carboxykinase (GTP): GCK72_000392, GCK72_011815.
  Caffeate <=> Caffeoyl-CoA. ATP + Caffeate + CoA <=> AMP + Diphosphate + Caffeoyl-CoA (R01943, EC 6.2.1.12). Catalysed by 4-coumarate--CoA ligase: GCK72_003577.
  Ferulate <=> Feruloyl-CoA. ATP + Ferulate + CoA <=> AMP + Diphosphate + Feruloyl-CoA (R02194, EC 6.2.1.12). Catalysed by 4-coumarate--CoA ligase: GCK72_003577.
  Sinapyl alcohol <=> Syringyl lignin (R03919, EC 1.11.1.7). Catalysed by peroxiredoxin 6: GCK72_014641.
  Sinapate <=> Sinapoyl-CoA. ATP + Sinapate + CoA <=> AMP + Diphosphate + Sinapoyl-CoA (R02221, EC 6.2.1.12). Catalysed by 4-coumarate--CoA ligase: GCK72_003577.
  5-Hydroxyferulic acid <=> 5-Hydroxyferuloyl-CoA. 5-Hydroxyferulic acid + CoA + ATP <=> 5-Hydroxyferuloyl-CoA + AMP + Diphosphate (R06583, EC 6.2.1.12). Catalysed by 4-coumarate--CoA ligase: GCK72_003577.
  3,4-Dihydroxy-L-phenylalanine <=> Dopamine. 3,4-Dihydroxy-L-phenylalanine <=> Dopamine + CO2 (R02080, EC 4.1.1.28). Catalysed by aromatic-L-amino-acid/L-tryptophan decarboxylase: GCK72_006042, GCK72_010581, GCK72_010582.
  L-Tyrosine <=> 3,4-Dihydroxy-L-phenylalanine. L-Tyrosine + Oxygen <=> 3,4-Dihydroxy-L-phenylalanine + H2O (R00731, EC 1.14.18.1). Catalysed by tyrosinase: GCK72_001023.
  L-Tyrosine <=> 3-(4-Hydroxyphenyl)pyruvate. L-Tyrosine + 2-Oxoglutarate <=> 3-(4-Hydroxyphenyl)pyruvate + L-Glutamate (R00734, EC 2.6.1.1, 2.6.1.5). Catalysed by tyrosine aminotransferase: GCK72_025638; aspartate aminotransferase, cytoplasmic: GCK72_023217, GCK72_023218; aspartate aminotransferase, mitochondrial: GCK72_001214, GCK72_024544.
  L-Tyrosine <=> Tyramine. L-Tyrosine <=> Tyramine + CO2 (R00736, EC 4.1.1.28). Catalysed by aromatic-L-amino-acid/L-tryptophan decarboxylase: GCK72_006042, GCK72_010581, GCK72_010582.
  Tyramine <=> Dopamine. Tyramine + Oxygen + NADH + H+ <=> Dopamine + NAD+ + H2O (R02383, EC 1.14.18.1). Catalysed by tyrosinase: GCK72_001023.
  L-Tyrosine <=> 3,4-Dihydroxy-L-phenylalanine. L-Tyrosine + Tetrahydrobiopterin + Oxygen <=> 3,4-Dihydroxy-L-phenylalanine + 4a-Hydroxytetrahydrobiopterin (R07212, EC 1.14.16.2). Catalysed by tyrosine 3-monooxygenase: GCK72_007931.
  Coniferyl alcohol <=> Guaiacyl lignin (R02596, EC 1.11.1.7). Catalysed by peroxiredoxin 6: GCK72_014641.
  4-Coumaryl alcohol <=> p-Hydroxyphenyl lignin (R04007, EC 1.11.1.7). Catalysed by peroxiredoxin 6: GCK72_014641.
  Dimethylallyl diphosphate <=> tRNA containing 6-isopentenyladenosine. Dimethylallyl diphosphate + tRNA adenine <=> Diphosphate + tRNA containing 6-isopentenyladenosine (R01122, EC 2.5.1.75). Catalysed by tRNA dimethylallyltransferase: GCK72_008458.
  L-Glutamate <=> 2-Oxoglutarate. 2 L-Glutamate + NAD+ <=> L-Glutamine + 2-Oxoglutarate + NADH + H+ (R00093, EC 1.4.1.14). Catalysed by glutamate synthase (NADH): GCK72_023520.
  2-Oxoglutarate <=> Succinyl-CoA. 2-Oxoglutarate + CoA + NAD+ <=> Succinyl-CoA + CO2 + NADH + H+ (R08549, EC 1.2.1.105). Catalysed by 2-oxoglutarate dehydrogenase E1 component: GCK72_014583; dihydrolipoyl dehydrogenase: GCK72_012970; 2-oxoglutarate dehydrogenase E2 component (dihydrolipoamide succinyltransferase): GCK72_017981.
  L-Glutamate <=> L-Glutamyl 5-phosphate. ATP + L-Glutamate <=> ADP + L-Glutamyl 5-phosphate (R00239, EC 2.7.2.11). Catalysed by delta-1-pyrroline-5-carboxylate synthetase: GCK72_024952.
  Heme <=> Heme O. Heme + H2O + trans,trans-Farnesyl diphosphate <=> Heme O + Diphosphate (R07411, EC 2.5.1.141). Catalysed by heme o synthase: GCK72_007128.
  Heme O <=> Heme A. Heme O + H2O + 2 Acceptor <=> Heme A + 2 Reduced acceptor (R07412, EC 1.17.99.9). Catalysed by heme a synthase: GCK72_005387.
  3-Phospho-D-glycerate <=> 3-Phospho-D-glyceroyl phosphate. ATP + 3-Phospho-D-glycerate <=> ADP + 3-Phospho-D-glyceroyl phosphate (R01512, EC 2.7.2.3). Catalysed by phosphoglycerate kinase: GCK72_002155.
  3-Phospho-D-glycerate <=> 3-Phosphonooxypyruvate. 3-Phospho-D-glycerate + NAD+ <=> 3-Phosphonooxypyruvate + NADH + H+ (R01513, EC 1.1.1.95). Catalysed by D-3-phosphoglycerate dehydrogenase / 2-oxoglutarate reductase: GCK72_005806.
  L-Serine <=> Pyruvate. L-Serine <=> Pyruvate + Ammonia (R00220, EC 4.3.1.19). Catalysed by threonine dehydratase: GCK72_005040, GCK72_008079, GCK72_022335.
  L-Serine <=> O-Phospho-L-serine. O-Phospho-L-serine + H2O <=> L-Serine + Orthophosphate (R00582, EC 3.1.3.3). Catalysed by phosphoserine phosphatase: GCK72_014547.
  O-Phospho-L-serine <=> 3-Phosphonooxypyruvate. O-Phospho-L-serine + 2-Oxoglutarate <=> 3-Phosphonooxypyruvate + L-Glutamate (R04173, EC 2.6.1.52). Catalysed by phosphoserine aminotransferase: GCK72_001183, GCK72_001403.
  L-Serine <=> L-Cysteine. L-Serine + Hydrogen sulfide <=> L-Cysteine + H2O (R00891, EC 4.2.1.22). Catalysed by cystathionine beta-synthase: GCK72_023510.
  L-Serine <=> L-Cystathionine. L-Serine + L-Homocysteine <=> L-Cystathionine + H2O (R01290, EC 4.2.1.22). Catalysed by cystathionine beta-synthase: GCK72_023510.
  L-Cystathionine <=> L-Cysteine. L-Cystathionine + H2O <=> L-Cysteine + Ammonia + 2-Oxobutanoate (R01001, EC 4.4.1.1). Catalysed by cystathionine gamma-lyase: GCK72_006411, GCK72_006452.
  L-Cystathionine <=> L-Homocysteine. L-Cystathionine + H2O <=> L-Homocysteine + Ammonia + Pyruvate (R01286, EC 4.4.1.13). Catalysed by kynurenine---oxoglutarate transaminase / cysteine-S-conjugate beta-lyase / glutamine---phenylpyruvate transaminase: GCK72_023073, GCK72_025535, GCK72_025546, GCK72_025548, GCK72_025858, GCK72_026281.
  L-Homocysteine <=> L-Methionine. 5-Methyltetrahydrofolate + L-Homocysteine <=> Tetrahydrofolate + L-Methionine (R00946, EC 2.1.1.13). Catalysed by 5-methyltetrahydrofolate--homocysteine methyltransferase: GCK72_005863.
  2-Oxo-5-methylthiopentanoic acid <=> Homomethionine. 2-Oxo-5-methylthiopentanoic acid + L-Amino acid <=> Homomethionine + 2-Oxo acid (R08622, EC 2.6.1.-). Catalysed by branched-chain amino acid aminotransferase: GCK72_021932, GCK72_024931.
  L-Homocysteine <=> L-Methionine. S-Methyl-L-methionine + L-Homocysteine <=> 2 L-Methionine (R11063, EC 2.1.1.10). Catalysed by homocysteine S-methyltransferase: GCK72_022271.
  D-Glycerate <=> 2-Phospho-D-glycerate. D-Glycerate + ATP <=> 2-Phospho-D-glycerate + ADP (R08572, EC 2.7.1.165). Catalysed by glycerate 2-kinase: GCK72_011008.
  2-Phospho-D-glycerate <=> Phosphoenolpyruvate. 2-Phospho-D-glycerate <=> Phosphoenolpyruvate + H2O (R00658, EC 4.2.1.11). Catalysed by enolase 1/2/3: GCK72_005628.
  2-Phospho-D-glycerate <=> 3-Phospho-D-glycerate (R01518, EC 5.4.2.12). Catalysed by 2,3-bisphosphoglycerate-independent phosphoglycerate mutase: GCK72_002946.
  Ammonia <=> L-Glutamine. L-Glutamine + H2O <=> L-Glutamate + Ammonia (R00256, EC 3.5.1.2, 6.3.5.5). Catalysed by glutaminase: GCK72_000379, GCK72_003848, GCK72_005136; carbamoyl-phosphate synthase / aspartate carbamoyltransferase / dihydroorotase: GCK72_004896.
  L-Proline <=> (S)-1-Pyrroline-5-carboxylate. L-Proline + NAD+ <=> (S)-1-Pyrroline-5-carboxylate + NADH + H+ (R01248, EC 1.5.1.2). Catalysed by pyrroline-5-carboxylate reductase: GCK72_013920, GCK72_023141.
  L-Proline <=> (S)-1-Pyrroline-5-carboxylate. L-Proline + NADP+ <=> (S)-1-Pyrroline-5-carboxylate + NADPH + H+ (R01251, EC 1.5.1.2). Catalysed by pyrroline-5-carboxylate reductase: GCK72_013920, GCK72_023141.
  L-Proline <=> (S)-1-Pyrroline-5-carboxylate. L-Proline + Quinone <=> (S)-1-Pyrroline-5-carboxylate + Hydroquinone (R01253, EC 1.5.5.2). Catalysed by proline dehydrogenase: GCK72_013132, GCK72_013133.
  ATP + Glycerol <=> ADP + sn-Glycerol 3-phosphate (R00847, EC 2.7.1.30). Catalysed by glycerol kinase: GCK72_004010.
  ATP + Glycerone <=> ADP + Glycerone phosphate (R01011, EC 2.7.1.29). Catalysed by triose/dihydroxyacetone kinase / FAD-AMP lyase (cyclizing): GCK72_019051.
  ATP + 1-Acylglycerol <=> ADP + 1-Acyl-sn-glycerol 3-phosphate (R02757, EC 2.7.1.94). Catalysed by acylglycerol kinase: GCK72_010516.
  Links 1-Acylglycerol and Glycerol. 1-Acylglycerol + H2O <=> Glycerol + Fatty acid (R01351, EC 3.1.1.23). Catalysed by abhydrolase domain-containing protein 16A: GCK72_009879.
  Links Glycerol and D-Glyceraldehyde. Glycerol + NAD+ <=> D-Glyceraldehyde + NADH + H+ (R01036, EC 1.1.1.21). Catalysed by aldehyde reductase: GCK72_005759.
  Links D-Glyceraldehyde and D-Glycerate. D-Glyceraldehyde + NAD+ + H2O <=> D-Glycerate + NADH + H+ (R01752, EC 1.2.1.3). Catalysed by aldehyde dehydrogenase (NAD+): GCK72_008304, GCK72_017922; aldehyde dehydrogenase family 9 member A1: GCK72_009036, GCK72_011875; aldehyde dehydrogenase family 7 member A1: GCK72_010639.
  1,2-Diacyl-sn-glycerol <=> Phosphatidate. Phosphatidate + H2O <=> 1,2-Diacyl-sn-glycerol + Orthophosphate (R02239, EC 3.1.3.4). Catalysed by phospholipid phosphatase: GCK72_003728, GCK72_006264, GCK72_006265, GCK72_023623; phosphatidate phosphatase LPIN: GCK72_018622.
  Phosphatidylserine <=> Phosphatidylethanolamine. Phosphatidylserine <=> Phosphatidylethanolamine + CO2 (R02055, EC 4.1.1.65). Catalysed by phosphatidylserine decarboxylase: GCK72_008638.
  Phosphatidylethanolamine <=> Phosphatidate. Phosphatidylethanolamine + H2O <=> Ethanolamine + Phosphatidate (R02051, EC 3.1.4.4). Catalysed by phospholipase D3/4: GCK72_017335.
  Phosphatidate <=> CDP-diacylglycerol. CTP + Phosphatidate <=> Diphosphate + CDP-diacylglycerol (R01799, EC 2.7.7.41). Catalysed by phosphatidate cytidylyltransferase: GCK72_014835.
  Phosphatidylcholine <=> Phosphatidate. Phosphatidylcholine + H2O <=> Phosphatidate + Choline (R01310, EC 3.1.4.4). Catalysed by phospholipase D3/4: GCK72_017335.
  Phosphatidate <=> 1-Acyl-sn-glycerol 3-phosphate. Phosphatidate + CoA <=> 1-Acyl-sn-glycerol 3-phosphate + Acyl-CoA (R02241, EC 2.3.1.51). Catalysed by lysophosphatidate acyltransferase: GCK72_020447, GCK72_023355; lysocardiolipin and lysophospholipid acyltransferase: GCK72_017928, GCK72_017929, GCK72_018104; lysophospholipid acyltransferase 1/2: GCK72_012095, GCK72_024437; lysophosphatidiate acyltransferase: GCK72_000267.
  1,2-Diacyl-sn-glycerol <=> Phosphatidate. ATP + 1,2-Diacyl-sn-glycerol <=> ADP + Phosphatidate (R02240, EC 2.7.1.107). Catalysed by diacylglycerol kinase (ATP): GCK72_009370, GCK72_015215, GCK72_022245, GCK72_024269.
  Links Triacylglycerol and 1,2-Diacyl-sn-glycerol. Triacylglycerol + CoA <=> 1,2-Diacyl-sn-glycerol + Acyl-CoA (R02251, EC 2.3.1.20). Catalysed by diacylglycerol O-acyltransferase 1: GCK72_016629.
  Phosphatidylcholine <=> (9Z,12Z,15Z)-Octadecatrienoic acid. Phosphatidylcholine + H2O <=> 1-Acyl-sn-glycero-3-phosphocholine + (9Z,12Z,15Z)-Octadecatrienoic acid (R07859, EC 3.1.1.4). Catalysed by secretory phospholipase A2: GCK72_005204; calcium-independent phospholipase A2: GCK72_021903, GCK72_023465.
  Phosphatidylethanolamine <=> 1,2-Diacyl-sn-glycerol. Phosphatidylethanolamine + H2O <=> 1,2-Diacyl-sn-glycerol + Ethanolamine phosphate (R02052, EC 3.1.4.62). Catalysed by sphingomyelin synthase / ceramide phosphoethanolamine synthase / phosphatidylethanolamine phospholipase C: GCK72_011640, GCK72_014164, GCK72_022236; ceramide phosphoethanolamine synthase / phosphatidylethanolamine phospholipase C: GCK72_023995.
  Phosphatidylethanolamine <=> 1,2-Diacyl-sn-glycerol. CDP-ethanolamine + 1,2-Diacyl-sn-glycerol <=> CMP + Phosphatidylethanolamine (R02057, EC 2.7.8.1). Catalysed by ethanolaminephosphotransferase: GCK72_002960.
